Glutathione metabolism in Dichelobacter nodosus (strain VCS1703A)
Subsystem of Path2Models BMID000000140863, a genome-scale metabolic model of Dichelobacter nodosus (strain VCS1703A). It holds 8 reactions and 15 genes.
The model assigns no subsystems; reactions are grouped by the KEGG pathway of their KEGG reaction, so a group may be only a fragment of its pathway. Arrows are two-way because the pipeline did not curate directions.

reaction | equation | compartment | EC | gene rule | PMID
MNXR2456_i: D-glucose-6-phosphate:NADP+ 1-oxidoreductase | H(+) + 6-O-phosphono-D-glucono-1,5-lactone + NADPH ⇌ NADP(+) + beta-D-glucose 6-phosphate(2-) | intracellular | 1.1.1.49 | zwf or MetaCyc_GHHS_1220_MONOMER | -
MNXR2793_i: 6-phospho-D-gluconate:NADP+ 2-oxidoreductase (decarboxylating) | CO(2) + D-ribulose 5-phosphate(2-) + NADPH ⇌ 6-phosphonatooxy-D-gluconate + NADP(+) | intracellular | 1.1.1.-, 1.1.1.44 | gnd or MetaCyc_GHHS_1233_MONOMER | -
MNXR3986_i: L-ornithine carboxy-lyase (putrescine-forming) | H(+) + L-ornithinium(1+) ⇌ putrescine + CO(2) | intracellular | 4.1.1.17 | DNO_RS00060 or MetaCyc_GHHS_14_MONOMER | -
MNXR15854_i: R04951 | H2O + R-S-Cysteinylglycine ⇌ S-alkyl-L-cysteine + glycine | intracellular | 3.4.11.1, 3.4.11.2, 3.4.11.23, 3.4.13.- | pepN or DNO_RS05690 or DNO_RS00055 or DNO_RS00230 | -
MNXR2832_i: gamma-L-glutamyl-L-cysteine:glycine ligase (ADP-forming) | H(+) + glutathione + ADP + phosphate ⇌ glycine + ATP + L-gamma-glutamyl-L-cysteinate(1-) | intracellular | 6.3.2.3 | gshB or MetaCyc_GHHS_1215_MONOMER | -
MNXR32879_i: L-glutamate:L-cysteine gamma-ligase (ADP-forming) | H(+) + L-gamma-glutamyl-L-cysteinate(1-) + ADP + phosphate ⇌ ATP + L-cysteine zwitterion + L-glutamate | intracellular | 6.3.2.2 | gshA or MetaCyc_GHHS_1214_MONOMER | -
MNXR718_i: L-cysteinylglycine dipeptidase | H2O + L-cysteinylglycine ⇌ glycine + L-cysteine zwitterion | intracellular | 3.4.11.1, 3.4.11.2, 3.4.11.23, 3.4.13.-, 3.4.13.18, 3.4.13.3 | pepN or DNO_RS05690 or DNO_RS00055 or DNO_RS00230 | -
MNXR51629_i: RX:glutathione R-transferase | hexyl group + R-S-Glutathione ⇌ glutathione + RX | intracellular | 2.5.1.18 | DNO_RS00400 | -

Genes: gnd, MetaCyc_GHHS_1233_MONOMER, zwf, MetaCyc_GHHS_1220_MONOMER, DNO_RS00060, MetaCyc_GHHS_14_MONOMER, pepN, DNO_RS05690, DNO_RS00055, DNO_RS00230, gshB, MetaCyc_GHHS_1215_MONOMER, gshA, MetaCyc_GHHS_1214_MONOMER, DNO_RS00400